Path2Models BMID000000140993: genome-scale metabolic model of Planctomyces brasiliensis (strain ATCC 49424 / DSM 5305 / JCM 21570 / NBRC 103401 / IFAM 1448)
Generated automatically from KEGG and MetaCyc with the SuBliMinaL Toolbox for the Path2Models project (PMID 24180668). The file also holds 1906 placeholder transport steps without genes, one for each metabolite, which are not listed.

The model has 1820 reactions, 3751 metabolites and 1509 genes. Metabolites by compartment: intracellular 1859, extracellular 1859, biomass 33.
The model assigns no subsystems; reactions are grouped by the KEGG pathway of their KEGG reaction, so a group may be only a fragment of its pathway. Arrows are two-way because the pipeline did not curate directions.

Subsystems (reactions, genes):
- Reactions with no subsystem: 759, 626
- Purine metabolism: 86, 100
- Pyrimidine metabolism: 55, 55
- Fatty acid biosynthesis: 45, 24
- Arginine and proline metabolism: 45, 63
- Pyruvate metabolism: 41, 53
- Glycolysis / Gluconeogenesis: 40, 56
- Amino sugar and nucleotide sugar metabolism: 38, 67
- Glycine, serine and threonine metabolism: 32, 53
- Methane metabolism: 31, 60
- Alanine, aspartate and glutamate metabolism: 31, 56
- Phenylalanine, tyrosine and tryptophan biosynthesis: 29, 46
- Porphyrin and chlorophyll metabolism: 29, 33
- Carbon fixation pathways in prokaryotes: 27, 49
- Citrate cycle (TCA cycle): 26, 31
- Cysteine and methionine metabolism: 26, 31
- Aminoacyl-tRNA biosynthesis: 25, 47
- Glyoxylate and dicarboxylate metabolism: 24, 36
- Valine, leucine and isoleucine biosynthesis: 24, 21
- Fatty acid degradation: 23, 13
- Folate biosynthesis: 23, 25
- Pentose phosphate pathway: 22, 42
- Ubiquinone and other terpenoid-quinone biosynthesis: 22, 17
- One carbon pool by folate: 21, 21
- Carbon fixation in photosynthetic organisms: 20, 33
- Fructose and mannose metabolism: 20, 37
- Pantothenate and CoA biosynthesis: 20, 27
- Butanoate metabolism: 18, 23
- Starch and sucrose metabolism: 17, 33
- Valine, leucine and isoleucine degradation: 17, 14
- Terpenoid backbone biosynthesis: 17, 24
- Phenylalanine metabolism: 17, 20
- Nicotinate and nicotinamide metabolism: 17, 19
- Galactose metabolism: 16, 18
- Nitrogen metabolism: 16, 30
- Biotin metabolism: 16, 23
- Lipopolysaccharide biosynthesis: 15, 18
- Glycerophospholipid metabolism: 15, 27
- Fatty acid elongation: 14, 3
- Lysine biosynthesis: 14, 29
- Peptidoglycan biosynthesis: 14, 23
- Chlorocyclohexane and chlorobenzene degradation: 14, 10
- Glutathione metabolism: 13, 13
- Riboflavin metabolism: 13, 15
- Propanoate metabolism: 12, 13
- Biosynthesis of unsaturated fatty acids: 12, 20
- Sulfur metabolism: 12, 18
- Tyrosine metabolism: 12, 11
- Histidine metabolism: 12, 20
- Steroid biosynthesis: 12, 1
- Pentose and glucuronate interconversions: 10, 15
- Lysine degradation: 10, 9
- Tryptophan metabolism: 10, 12
- Benzoate degradation: 9, 13
- Chloroalkane and chloroalkene degradation: 9, 9
- Thiamine metabolism: 9, 10
- Vitamin B6 metabolism: 9, 10
- Selenocompound metabolism: 8, 8
- Streptomycin biosynthesis: 8, 19
- Glycerolipid metabolism: 8, 12
- Inositol phosphate metabolism: 7, 8
- Taurine and hypotaurine metabolism: 7, 11
- D-Glutamine and D-glutamate metabolism: 6, 17
- Dioxin degradation: 6, 6
- Lipoic acid metabolism: 6, 3
- alpha-Linolenic acid metabolism: 6, 3
- Steroid degradation: 6, 0
- Ascorbate and aldarate metabolism: 5, 10
- Aminobenzoate degradation: 5, 10
- Cyanoamino acid metabolism: 5, 13
- C5-Branched dibasic acid metabolism: 5, 9
- Xylene degradation: 5, 6
- beta-Alanine metabolism: 5, 6
- Sesquiterpenoid and triterpenoid biosynthesis: 5, 6
- Polyketide sugar unit biosynthesis: 4, 11
- Toluene degradation: 4, 3
- Carotenoid biosynthesis: 4, 3
- Caprolactam degradation: 4, 4
- Glucosinolate biosynthesis: 3, 3
- Tropane, piperidine and pyridine alkaloid biosynthesis: 3, 5
- Phosphonate and phosphinate metabolism: 3, 4
- Butirosin and neomycin biosynthesis: 3, 5
- Arachidonic acid metabolism: 3, 3
- Nitrotoluene degradation: 3, 1
- Phenylpropanoid biosynthesis: 3, 1
- Geraniol degradation: 2, 1
- Novobiocin biosynthesis: 2, 5
- Isoquinoline alkaloid biosynthesis: 2, 3
- Fluorobenzoate degradation: 2, 1
- Naphthalene degradation: 2, 1
- Limonene and pinene degradation: 2, 1
- Primary bile acid biosynthesis: 2, 2
- Monoterpenoid biosynthesis: 2, 0
- Synthesis and degradation of ketone bodies: 1, 1
- Polycyclic aromatic hydrocarbon degradation: 1, 1
- Benzoxazinoid biosynthesis: 1, 3
- Biosynthesis of vancomycin group antibiotics: 1, 4
- D-Alanine metabolism: 1, 6
- Tetracycline biosynthesis: 1, 4
- Aflatoxin biosynthesis: 1, 4
- Penicillin and cephalosporin biosynthesis: 1, 2
- Zeatin biosynthesis: 1, 1
- N-Glycan biosynthesis: 1, 2
- Ethylbenzene degradation: 1, 1
- Glycosaminoglycan degradation: 1, 2
- Biosynthesis of ansamycins: 1, 1
- Insect hormone biosynthesis: 1, 0
- Biosynthesis of type II polyketide products: 1, 1
- Sphingolipid metabolism: 1, 8
- Retinol metabolism: 1, 6
- Biosynthesis of siderophore group nonribosomal peptides: 1, 1
- Linoleic acid metabolism: 1, 2
- Steroid hormone biosynthesis: 1, 2
- Styrene degradation: 1, 1

Biomass reaction BIOMASS_REACTION: glycine + L-tyrosine zwitterion + L-aspartate(1-) + L-lysinium(1+) + L-threonine zwitterion + L-isoleucine zwitterion + L-leucine zwitterion + L-valine zwitterion + L-argininium(1+) + L-asparagine zwitterion + glutamate(1-) + L-glutamine zwitterion + L-proline + L-histidine zwitterion + L-alanine zwitterion + L-serine + L-cysteine zwitterion + L-methionine zwitterion + L-phenylalanine + L-tryptophan zwitterion + AMP + GMP(3-) + CMP + UMP(2-) + dAMP + dGMP(2-) + dCMP(2-) + dTMP + glycogen + ATP => ADP + phosphate + biomass